227945.7 (emmamglass/ProbioticsAndWomensHealth): Selenocompound metabolism
Organism: Lactobacillus ultunensis
6 reactions and 17 genes.
The model file names no subsystems; reactions are grouped by the subsystem or pathway that their identifiers have in BiGG, VMH, KEGG or MetaCyc, so a group may be only a fragment of its pathway.
The model names genes by KEGG entries, such as lhr:R0052_05865. These are probably homologs, not this organism's own genes.

reaction | equation | compartment | EC | gene rule | PMID
Selenocystathionine L-homocysteine-lyase (deaminating) | Selenocystathionine + H2O <-> Selenohomocysteine + NH3 + Pyruvate | cytosol | 4.4.1.8 | lhr:R0052_05865 or lam:LA2_03950 or fpe:Ferpe_0257 | -
5-methyltetrahydropteroyltri-L-glutamate:L-selenohomocysteine Se-methyltransferase | 5-Methyltetrahydropteroyltri-L-glutamate + Selenohomocysteine <-> Selenomethionine + Tetrahydropteroyltri-L-glutamate | cytosol | 2.1.1.13, 2.1.1.14 | lam:LA2_05495 or daa:AKL17_2636 | -
Hydrogen selenide:NADP+ oxidoreductase | Selenite + 3 NADPH + 4 H+ <-> Selenide + 3 H2O + 3 NADP | cytosol | 1.8.1.-, 1.8.1.9 | lam:LA2_03500 or nhm:NHE_0736 or lac:LBA1898 or elb:VO54_00427 or goq:ACH46_10195 | -
Selenide,Water Dikinase | H2O + ATP + Selenide <-> Selenophosphate + Phosphate + AMP + H+ | cytosol | 2.7.9.3 | cyt:cce_4341 | -
methaneselenol:NADP+ oxidoreductase | Methylselenic acid + 2 NADPH + 3 H+ <-> Methaneselenol + 2 H2O + 2 NADP | cytosol | 1.8.1.9 | lam:LA2_03500 or nhm:NHE_0736 or lac:LBA1898 or elb:VO54_00427 or goq:ACH46_10195 | -
ATP:selenate adenylyltransferase | Selenate + ATP <-> PPi + Adenylylselenate | cytosol | 2.7.7.4 | rpe:RPE_1761 or roa:Pd630_LPD05356 or cad:Curi_c25190 or brr:C1N80_09495 or cpas:Clopa_4340 or brs:S23_10390 | -